One subsystem of Desulfovibrio_11 (cgj-tang/MAMBO_MCMC_run), a genome-scale metabolic model of Nitratidesulfovibrio vulgaris str. Hildenborough: 8 reactions and 9 genes.
The model file names no subsystems; reactions are grouped by the subsystem or pathway that their identifiers have in BiGG, VMH, KEGG or MetaCyc, so a group may be only a fragment of its pathway.

1. sn-Glycero-3-phosphocholine glycerophosphohydrolase, EC 3.1.4.2, 3.1.4.46
   H2O + Glycerophosphocholine -> H+ + Glycerol-3-phosphate + Choline  (cytosol_0)
   Genes: fig|882.5.peg.173

2. sn-Glycerol-3-phosphate:NADP+ 2-oxidoreductase, EC 1.1.1.94
   NADP + Glycerol-3-phosphate <-> NADPH + H+ + Glycerone-phosphate  (cytosol_0)
   Genes: (fig|882.5.peg.2865) or (fig|882.5.peg.2865)

3. sn-Glycerol-3-phosphate:NAD+ 2-oxidoreductase, EC 1.1.1.8, 1.1.1.94
   NAD + Glycerol-3-phosphate <-> NADH + H+ + Glycerone-phosphate  (cytosol_0)
   Genes: (fig|882.5.peg.2865) or (fig|882.5.peg.2865)

4. sn-Glycerol-3-phosphate:(acceptor) 2-oxidoreductase, EC 1.1.5.3, 1.1.99.5
   FAD + H+ + Glycerol-3-phosphate <-> Glycerone-phosphate + FADH2  (cytosol_0)
   Genes: (fig|882.5.peg.1781) or (fig|882.5.peg.1782) or ((fig|882.5.peg.2838) or (fig|882.5.peg.2417))

5. Phosphatidylcholine:sterol O-acyltransferase, EC 2.3.1.43
   Sterol + Lecithin <-> 2-Lysolecithin + Steryl ester  (cytosol_0)
   Genes: fig|882.5.peg.2323

6. CTP:ethanolamine-phosphate cytidylyltransferase, EC 2.7.7.14
   CTP + Phosphoethanolamine <-> PPi + CDPethanolamine  (cytosol_0)
   Genes: fig|882.5.peg.1796

7. sn-Glycero-3-phosphoethanolamine glycerophosphohydrolase, EC 3.1.4.2, 3.1.4.46
   H2O + Glycerophosphoethanolamine -> H+ + Glycerol-3-phosphate + Aminoethanol  (cytosol_0)
   Genes: fig|882.5.peg.173

8. ethanolamine ammonia lyase acetaldehyde forming, EC 4.3.1.7
   Aminoethanol -> NH3 + Acetaldehyde  (cytosol_0)
   Genes: fig|882.5.peg.2661

Genes: fig|882.5.peg.2661, fig|882.5.peg.2865, fig|882.5.peg.173, fig|882.5.peg.2323, fig|882.5.peg.1796, fig|882.5.peg.1781, fig|882.5.peg.1782, fig|882.5.peg.2838, fig|882.5.peg.2417

Subsystem: Glycerophospholipid metabolism